blankName (QuantitativeBiology/ai-hackathon-humangem): Carnitine shuttle (peroxisomal)
Organism: Homo sapiens
8 reactions and 7 genes.

reaction | equation | compartment | EC | gene rule | PMID
MAR03027 | L-carnitine [cytosol] + malonyl-carnitine [peroxisome] ⇌ L-carnitine [peroxisome] + malonyl-carnitine [cytosol] | several | - | - | 14598172, 18406340, 6361812, 8132483, 1735445, 1988962, 2351134, 2355017, 7892212
palmitoyl-CoA:L-carnitine O-palmitoyltransferase | CoA + malonyl-carnitine ⇌ L-carnitine + malonyl-CoA | peroxisome | 2.3.1.21 | CPT1A or CPT1C or CPT1B | 1735445, 1988962, 2355017, 6361812, 7892212
MAR03029 | L-carnitine [cytosol] + O-acetylcarnitine [peroxisome] ⇌ L-carnitine [peroxisome] + O-acetylcarnitine [cytosol] | several | - | CRAT | 14598172, 1735445, 18406340, 1988962, 2351134, 2355017, 6361812, 7892212, 8132483
Acetyl-CoA:carnitine O-acetyltransferase | CoA + O-acetylcarnitine ⇌ acetyl-CoA + L-carnitine | peroxisome | 2.3.1.7 | CRAT | 2351134, 12562770, 14598172, 2351134, 6361812, 8132483
MAR03033 | L-carnitine [cytosol] + L-octanoylcarnitine [peroxisome] ⇌ L-carnitine [peroxisome] + L-octanoylcarnitine [cytosol] | several | - | SLC25A20 or SLC25A29 | 14598172, 18406340, 6361812, 8132483, 1735445, 1988962, 2351134, 2355017, 7892212
Octanoyl-CoA:L-carnitine O-octanoyltransferase | CoA + L-octanoylcarnitine ⇌ L-carnitine + octanoyl-CoA | peroxisome | 2.3.1.137 | CROT | 1735445, 1988962, 2355017, 6361812, 7892212
MAR03035 | L-carnitine [cytosol] + O-propanoylcarnitine [peroxisome] ⇌ L-carnitine [peroxisome] + O-propanoylcarnitine [cytosol] | several | - | SLC25A20 or SLC25A29 | -
MAR03037 | CoA + O-propanoylcarnitine ⇌ L-carnitine + propanoyl-CoA | peroxisome | 2.3.1.137 | CRAT | 2351134, 12562770

Genes: CPT1A, CPT1C, CPT1B, CRAT, SLC25A20, SLC25A29, CROT